One subsystem of model_spneumoniaeR6 (BioSystemsUM/biomeneco), a genome-scale metabolic model of an organism or community that the file does not name: 14 reactions and 8 genes.

- (2R,3S)-3-Isopropylmalate + NAD+ => NADH + (2S)-2-Isopropyl-3-oxosuccinate + H+ in the inlasmic. (2R,3S)-3-Isopropylmalate+NAD+=>(2S)-2-Isopropyl-3-oxosuccinate+NADH+H+ (EC 1.1.1.85), encoded by leuB.
- (2S)-2-Isopropyl-3-oxosuccinate => 4-Methyl-2-oxopentanoate + CO2 in the inlasmic. (2S)-2-Isopropyl-3-oxosuccinate=>4-Methyl-2-oxopentanoate+CO2 (EC 1.1.1.85), encoded by leuB or spr1140.
- 4-Methyl-2-oxopentanoate + L-Glutamate => 2-Oxoglutarate + L-Leucine in the inlasmic. 4-Methyl-2-oxopentanoate+L-Glutamate=>L-Leucine+2-Oxoglutarate (EC 2.6.1.42, 2.6.1.6), encoded by ilvE.
- NADP+ + (R)-2,3-Dihydroxy-3-methylpentanoate <=> H+ + NADPH + (R)-3-Hydroxy-3-methyl-2-oxopentanoate in the inlasmic. (R)-2,3-Dihydroxy-3-methylpentanoate+NADP+<=>(R)-3-Hydroxy-3-methyl-2-oxopentanoate+NADPH+H+ (EC 1.1.1.86), encoded by ilvC.
- (S)-2-Aceto-2-hydroxybutanoate <=> (R)-3-Hydroxy-3-methyl-2-oxopentanoate in the inlasmic. (S)-2-Aceto-2-hydroxybutanoate<=>(R)-3-Hydroxy-3-methyl-2-oxopentanoate (EC 1.1.1.86, 5.4.99.3), encoded by ilvC.
- (R)-2,3-Dihydroxy-3-methylpentanoate => H2O + (S)-3-Methyl-2-oxopentanoic acid in the inlasmic. (R)-2,3-Dihydroxy-3-methylpentanoate=>(S)-3-Methyl-2-oxopentanoicacid+H2O (EC 4.2.1.9), encoded by ilvD.
- (S)-3-Methyl-2-oxopentanoic acid + L-Glutamate => 2-Oxoglutarate + L-Isoleucine in the inlasmic. (S)-3-Methyl-2-oxopentanoicacid+L-Glutamate=>L-Isoleucine+2-Oxoglutarate (EC 2.6.1.42), encoded by ilvE.
- L-Threonine => NH3 + 2-Oxobutanoate in the inlasmic. L-Threonine=>2-Oxobutanoate+NH3 (EC 4.3.1.19), encoded by ilvA.
- Pyruvate + 2-Oxobutanoate => (S)-2-Aceto-2-hydroxybutanoate + CO2 in the inlasmic. Pyruvate+2-Oxobutanoate=>(S)-2-Aceto-2-hydroxybutanoate+CO2 (EC 2.2.1.6), encoded by ilvB and ilvH.
- 2 Pyruvate => (S)-2-Acetolactate + CO2 in the inlasmic. 2Pyruvate=>(S)-2-Acetolactate+CO2 (EC 2.2.1.6), encoded by ilvB and ilvH.
- (S)-2-Acetolactate => 3-Hydroxy-3-methyl-2-oxobutanoic acid in the inlasmic. (S)-2-Acetolactate=>3-Hydroxy-3-methyl-2-oxobutanoicacid (EC 1.1.1.86, 5.4.99.3), encoded by ilvC.
- 3-Hydroxy-3-methyl-2-oxobutanoic acid + H+ + NADPH => NADP+ + (R)-2,3-Dihydroxy-3-methylbutanoate in the inlasmic. 3-Hydroxy-3-methyl-2-oxobutanoicacid+NADPH+H+=>(R)-2,3-Dihydroxy-3-methylbutanoate+NADP+ (EC 1.1.1.86), encoded by ilvC.
- (R)-2,3-Dihydroxy-3-methylbutanoate => H2O + 3-Methyl-2-oxobutanoic acid in the inlasmic. (R)-2,3-Dihydroxy-3-methylbutanoate=>3-Methyl-2-oxobutanoicacid+H2O (EC 4.2.1.9), encoded by ilvD.
- 3-Methyl-2-oxobutanoic acid + L-Glutamate => L-Valine + 2-Oxoglutarate in the inlasmic. 3-Methyl-2-oxobutanoicacid+L-Glutamate=>L-Valine+2-Oxoglutarate (EC 2.6.1.42, 2.6.1.6), encoded by ilvE.

Subsystem: Valine, leucine and isoleucine biosynthesis